One subsystem of Mycoplasma_pneumoniae_M129_SEED_model (yw595/SEED), a genome-scale metabolic model of Mycoplasmoides pneumoniae M129: 4 reactions and 4 genes.
The model file names no subsystems; reactions are grouped by the subsystem or pathway that their identifiers have in BiGG, VMH, KEGG or MetaCyc, so a group may be only a fragment of its pathway.

reaction | equation | compartment | EC | gene rule | PMID
Dihydrofolate:NADP+ oxidoreductase | NADP + Dihydrofolate <-> NADPH + H+ + Folate | cytosol | 1.5.1.3 | (peg.300) or (peg.321) | -
5,10-methylenetetrahydrofolate:NADP+ oxidoreductase | NADP + 5-10-Methylenetetrahydrofolate <-> NADPH + 5-10-Methenyltetrahydrofolate | cytosol | 1.5.1.5 | peg.17 | -
5,10-Methenyltetrahydrofolate 5-hydrolase(decyclizing) | H2O + 5-10-Methenyltetrahydrofolate <-> H+ + 10-Formyltetrahydrofolate | cytosol | 6.3.4.3 | peg.17 | -
5-Formyltetrahydrofolate cyclo-ligase (ADP-forming) | ATP + 5-Formyltetrahydrofolate -> ADP + Phosphate + 5-10-Methenyltetrahydrofolate | cytosol | 6.3.3.2 | peg.348 | -

Genes: peg.17, peg.300, peg.321, peg.348

Subsystem: One carbon pool by folate